One subsystem of 165 (SBRG/bigg_models), a genome-scale metabolic model of an organism or community that the file does not name: 47 reactions and 25 genes.

1. 1,4-alpha-D-glucan transport via diffusion (extracellular to periplasm) irreversible, EC 2.4.1.161
   1,4-alpha-D-glucan [extracellular] -> 1,4-alpha-D-glucan [periplasm]
   Genes: SSON_4214

2. N-acetylneuraminate transport via diffusion (extracellular to periplasm)
   N-Acetylneuraminate [extracellular] <-> N-Acetylneuraminate [periplasm]
   Genes: SSON_4473 or SSON_0932 or SSON_2273

3. Adenosine transport via diffusion (extracellular to periplasm)
   Adenosine [extracellular] <-> Adenosine [periplasm]
   Genes: SSON_0388

4. Adenosylcobalimin transport via ton system (extermal)
   H+ [periplasm] + Adenosylcobalamin [extracellular] -> Adenosylcobalamin [periplasm] + H+ [cytosol]
   Genes: SSON_4139 and (SSON_1914 and SSON_3148 and SSON_3149)

5. Aerobactin secretion (to extracellular)
   H+ [periplasm] + aerobactin minus Fe3 [periplasm] -> H+ [cytosol] + aerobactin minus Fe3 [extracellular]

6. Aerobactin transport via ton system (extracellular)
   Aerobactin [extracellular] + H+ [periplasm] -> Aerobactin [periplasm] + H+ [cytosol]

7. Cobinamide transport via ton system (extermal)
   H+ [periplasm] + Cobinamide [extracellular] -> Cobinamide [periplasm] + H+ [cytosol]
   Genes: SSON_4139 and (SSON_1914 and SSON_3148 and SSON_3149)

8. Cob(1)alamin transport via ton system (extermal)
   H+ [periplasm] + Cob(I)alamin [extracellular] -> Cob(I)alamin [periplasm] + H+ [cytosol]
   Genes: SSON_4139 and (SSON_1914 and SSON_3148 and SSON_3149)

9. Chloramphenicol transport via TolC system
   Chloramphenicol [periplasm] + H+ [periplasm] -> H+ [cytosol] + Chloramphenicol [extracellular]
   Genes: SSON_0450 and SSON_2550 and SSON_3173

10. Coprogen transport via ton system (extracellular)
   coprogen [extracellular] + H+ [periplasm] -> H+ [cytosol] + coprogen [periplasm]
   Genes: SSON_1122 and (SSON_1914 and SSON_3148 and SSON_3149)

11. Copper transport out via proton antiport
   H+ [extracellular] + Cu+ [cytosol] -> Cu+ [extracellular] + H+ [cytosol]
   Genes: SSON_0523 and SSON_0524 and SSON_0525 and SSON_0526

12. Deoxyadenosine transport via diffusion (extracellular to periplasm)
   Deoxyadenosine [extracellular] <-> Deoxyadenosine [periplasm]
   Genes: SSON_0388

13. Deoxycytidine transport via diffusion (extracellular to periplasm)
   Deoxycytidine [extracellular] <-> Deoxycytidine [periplasm]
   Genes: SSON_0388

14. Fatty acid (dodecanoate) transport via facilitated irreversible diffusion (extracellular to periplasm)
   Dodecanoate (n-C12:0) [extracellular] -> Dodecanoate (n-C12:0) [periplasm]
   Genes: SSON_2400

15. Doxorubicin transport via TolC system
   H+ [periplasm] + doxorubicin [periplasm] -> doxorubicin [extracellular] + H+ [cytosol]
   Genes: SSON_0450 and SSON_2550 and SSON_3173

16. Deoxyuridine transport via diffusion (extracellular to periplasm)
   Deoxyuridine [extracellular] <-> Deoxyuridine [periplasm]
   Genes: SSON_0388

17. Ferric-dicitrate transport via ton system (extracellular)
   Fe(III)dicitrate [extracellular] + H+ [periplasm] -> Fe(III)dicitrate [periplasm] + H+ [cytosol]
   Genes: SSON_4463 and (SSON_1914 and SSON_3148 and SSON_3149)

18. Ferric 2,3-dihydroxybenzoylserine transport via ton system (extracellular)
   H+ [periplasm] + ferric 2,3-dihydroxybenzoylserine [extracellular] -> ferric 2,3-dihydroxybenzoylserine [periplasm] + H+ [cytosol]
   Genes: (fiu and (SSON_1914 and SSON_3148 and SSON_3149)) or (SSON_2211 and (SSON_1914 and SSON_3148 and SSON_3149))

19. Fe(III)hydroxamine transport via ton system (extracellular)
   H+ [periplasm] + Fe(III)hydroxamate [extracellular] -> Fe(III)hydroxamate [periplasm] + H+ [cytosol]
   Genes: SSON_0162 and (SSON_1914 and SSON_3148 and SSON_3149)

20. Ferrichrome transport via ton system (extracellular)
   Ferrichrome [extracellular] + H+ [periplasm] -> H+ [cytosol] + Ferrichrome [periplasm]
   Genes: SSON_0162 and (SSON_1914 and SSON_3148 and SSON_3149)

21. Fe-enterobactin transport via ton system (extracellular)
   Fe-enterobactin [extracellular] + H+ [periplasm] -> H+ [cytosol] + Fe-enterobactin [periplasm]
   Genes: SSON_0534 and (SSON_1914 and SSON_3148 and SSON_3149)

22. Ferroxamine transport via ton system (extracellular)
   H+ [periplasm] + ferroxamine [extracellular] -> H+ [cytosol] + ferroxamine [periplasm]
   Genes: SSON_0162 and (SSON_1914 and SSON_3148 and SSON_3149)

23. Fusidic acid transport via TolC system
   H+ [periplasm] + fusidic acid [periplasm] -> fusidic acid [extracellular] + H+ [cytosol]
   Genes: SSON_0450 and SSON_2550 and SSON_3173

24. GLCtexi
   D-Glucose [extracellular] -> D-Glucose [periplasm]
   Genes: SSON_4214

25. Guanine transport via diffusion (extracellular to periplasm)
   Guanine [extracellular] <-> Guanine [periplasm]
   Genes: SSON_0388

26. Hexadecanoate transport via facilitated irreversible diffusion (extracellular to periplasm)
   Hexadecanoate (n-C16:0) [extracellular] -> Hexadecanoate (n-C16:0) [periplasm]
   Genes: SSON_2400

27. Hexadecenoate transport via facilitated irreversible diffusion (extracellular to periplasm)
   Hexadecenoate (n-C16:1) [extracellular] -> Hexadecenoate (n-C16:1) [periplasm]
   Genes: SSON_2400

28. Inosine transport via diffusion (extracellular to periplasm)
   Inosine [extracellular] <-> Inosine [periplasm]
   Genes: SSON_0388

29. Maltohexaose transport via diffusion (extracellular to periplasm) irreversible
   Maltohexaose [extracellular] -> Maltohexaose [periplasm]
   Genes: SSON_4214

30. MaltopentaoseMaltotriose transport via diffusion (extracellular to periplasm) irreversible
   Maltopentaose [extracellular] -> Maltopentaose [periplasm]
   Genes: SSON_4214

31. Maltotriose transport via diffusion (extracellular to periplasm) irreversible
   Maltotriose [extracellular] -> Maltotriose [periplasm]
   Genes: SSON_4214

32. MaltotetraoseMaltotriose transport via diffusion (extracellular to periplasm) irreversible
   Maltotetraose [extracellular] -> Maltotetraose [periplasm]
   Genes: SSON_4214

33. MaltoseMaltotriose transport via diffusion (extracellular to periplasm) irreversible
   Maltose [extracellular] -> Maltose [periplasm]
   Genes: SSON_4214

34. Minocycline transport via TolC system
   minocycline [periplasm] + H+ [periplasm] -> minocycline [extracellular] + H+ [cytosol]
   Genes: SSON_0450 and SSON_2550 and SSON_3173

35. Myo-inositol phosphate transport via diffusion (extracellular to periplasm)
   myo-Inositol hexakisphosphate [extracellular] -> myo-Inositol hexakisphosphate [periplasm]

36. Octadecanoate transport via facilitated irreversible diffusion (extracellular to periplasm)
   octadecanoate (n-C18:0) [extracellular] -> octadecanoate (n-C18:0) [periplasm]
   Genes: SSON_2400

37. Octadecenoate (n-C18:1) transport via facilitated irreversible diffusion (extracellular to periplasm)
   octadecenoate (n-C18:1) [extracellular] -> octadecenoate (n-C18:1) [periplasm]
   Genes: SSON_2400

38. Protoheme transport irreversible out via diffusion (periplasm to extracellular)
   Protoheme [periplasm] -> Protoheme [extracellular]

39. Tetradecanoate transport via facilitated irreversible diffusion (extracellular to periplasm)
   tetradecanoate (n-C14:0) [extracellular] -> tetradecanoate (n-C14:0) [periplasm]
   Genes: SSON_2400

40. Tetradecenoate transport via facilitated irreversible diffusion (extracellular to periplasm)
   tetradecenoate (n-C14:1) [extracellular] -> tetradecenoate (n-C14:1) [periplasm]
   Genes: SSON_2400

41. Tetracycline transport via TolC system
   H+ [periplasm] + tetracycline [periplasm] -> tetracycline [extracellular] + H+ [cytosol]
   Genes: SSON_0450 and SSON_2550 and SSON_3173

42. Uridine transport via diffusion (extracellular to periplasm)
   Uridine [extracellular] <-> Uridine [periplasm]
   Genes: SSON_0388

43. 4-hydroxyphenylacetate transport via diffusion (extracellular to periplasm)
   4-Hydroxyphenylacetate [extracellular] <-> 4-Hydroxyphenylacetate [periplasm]
   Genes: SSON_0283 or SSON_0932 or SSON_1748 or SSON_2273

44. Novobiocin transport via diffusion (extracellular to periplasm)
   novobiocin [extracellular] <-> novobiocin [periplasm]
   Genes: none (spontaneous)

45. Novobiocin transport via TolC system
   H+ [periplasm] + novobiocin [periplasm] -> novobiocin [extracellular] + H+ [cytosol]
   Genes: SSON_0450 and SSON_2550 and SSON_3173

46. Rifampin transport via diffusion (extracellular to periplasm)
   rifampin [extracellular] <-> rifampin [periplasm]
   Genes: none (spontaneous)

47. Rifampin transport via TolC system
   H+ [periplasm] + rifampin [periplasm] -> rifampin [extracellular] + H+ [cytosol]
   Genes: SSON_0450 and SSON_2550 and SSON_3173

Genes: SSON_4214, SSON_4473, SSON_0932, SSON_2273, SSON_0388, SSON_4139, SSON_1914, SSON_3148, SSON_3149, SSON_0450, SSON_2550, SSON_3173, SSON_1122, SSON_0523, SSON_0524, SSON_0525, SSON_0526, SSON_2400, SSON_4463, fiu, SSON_2211, SSON_0162, SSON_0534, SSON_0283, SSON_1748

Subsystem: Transport, Outer Membrane